One subsystem of Mpul_harm (saranicolesousa/S4WC), a genome-scale metabolic model of an organism or community that the file does not name: 8 reactions and 6 genes.
The model file names no subsystems; reactions are grouped by the subsystem or pathway that their identifiers have in BiGG, VMH, KEGG or MetaCyc, so a group may be only a fragment of its pathway.

- 3-(4-hydroxyphenyl)pyruvate + dioxygen → CO2 + homogentisate in the cytosol. 4-Hydroxyphenylpyruvate:oxygen oxidoreductase (hydroxylating.decarboxylating) (1.13.11.27), encoded by QBM90731.1.
- 3-hexaprenyl-4,5-dihydroxybenzoate + S-adenosyl-L-methionine zwitterion → 3-hexaprenyl-4-hydroxy-5-methoxybenzoate + S-adenosyl-L-homocysteine zwitterion + H+ in the mitochondrion. S-adenosyl-L-methionine:3-hexaprenyl-4.5-dihydroxylate O-methyltransferase (2.1.1.114), encoded by QBM86726.1.
- 3-hexaprenyl-4-hydroxy-5-methoxybenzoate → 2-hexaprenyl-6-methoxyphenol + CO2 in the mitochondrion. carboxy lyase (4.1.1.-), no gene assigned.
- 2-Hexaprenyl-6-methoxy-1,4-benzoquinone + S-adenosyl-L-methionine zwitterion → 2-hexaprenyl-6-methoxy-3-methyl-1,4-benzoquinone + S-adenosyl-L-homocysteine zwitterion + 2 H+ in the mitochondrion. (2.1.1.201), encoded by QBM89921.1.
- 2-hexaprenyl-5-hydroxy-6-methoxy-3-methyl-1,4-benzoquinone + S-adenosyl-L-methionine zwitterion → S-adenosyl-L-homocysteine zwitterion + 2 H+ + ubiquinone-6 in the mitochondrion. S-adenosyl-L-methionine:2-hexaprenyl-3-methyl-5-hydroxy-6-methoxy-1.4-benzoquinone 3-O-methyltransferase (2.1.1.64), encoded by QBM86726.1.
- 4-hydroxybenzoate + all-trans-hexaprenyl diphosphate → 3-hexaprenyl-4-aminobenzoate + diphosphate(3-) in the mitochondrion. all-trans-hexaprenyl diphosphate:4-hydroxybenzoate hexaprenyltransferase (2.5.1.39), encoded by QBM88636.1.
- 3-(4-hydroxyphenyl)pyruvate + L-glutamate ⇌ 2-oxoglutarate + L-tyrosine zwitterion in the cytosol. L-tyrosine:2-oxoglutarate aminotransferase (2.6.1.1|2.6.1.5|2.6.1.9|2.6.1.57), encoded by QBM86227.1.
- chorismate(2-) → 4-hydroxybenzoate + pyruvate in the cytosol. chorismate pyruvate-lyase (4-hydroxybenzoate-forming) (4.1.3.40), encoded by QBM90176.1.

Genes: QBM90731.1, QBM86726.1, QBM89921.1, QBM88636.1, QBM86227.1, QBM90176.1

Subsystem: Ubiquinone and other terpenoid-quinone biosynthesis